One subsystem of 2676753.3 (emmamglass/Gardnerella_Pangenome), a genome-scale metabolic model of Bifidobacteriaceae bacterium NR043: 14 reactions and 9 genes.
The model file names no subsystems; reactions are grouped by the subsystem or pathway that their identifiers have in BiGG, VMH, KEGG or MetaCyc, so a group may be only a fragment of its pathway.
The model names genes by KEGG entries, such as lpil:LIP_0154. These are probably homologs, not this organism's own genes.

- ATP + 5-Formyltetrahydrofolate => ADP + Phosphate + 5-10-Methenyltetrahydrofolate in the cytosol. 5-Formyltetrahydrofolate Cyclo-Ligase (EC 6.3.3.2), encoded by lpil:LIP_0154.
- H+ + 10-Formyltetrahydrofolate <=> 5-10-Methenyltetrahydrofolate + H2O in the cytosol. Methenyltetrahydrofolate Cyclohydrolase (EC 3.5.4.9), encoded by gva:HMPREF0424_0600.
- NADPH + 5-10-Methenyltetrahydrofolate <=> NADP + 5-10-Methylenetetrahydrofolate in the cytosol. Methylenetetrahydrofolate Dehydrogenase (Nadp+) (EC 1.5.1.5), encoded by gva:HMPREF0424_0600.
- NADH + H+ + 5-10-Methylenetetrahydrofolate <=> 5-Methyltetrahydrofolate + NAD in the cytosol. 5-Methyltetrahydrofolate:Nad+ Oxidoreductase (EC 1.5.1.20), encoded by gva:HMPREF0424_0933.
- NADPH + H+ + 5-10-Methylenetetrahydrofolate <=> NADP + 5-Methyltetrahydrofolate in the cytosol. 5,10-methylenetetrahydrofolate reductase (FADH)-(NADP) (EC 1.5.1.20), encoded by gva:HMPREF0424_0933.
- N-Formyl-GAR + 2 H+ + Tetrahydrofolate <=> GAR + H2O + 5-10-Methenyltetrahydrofolate in the cytosol. N2-Formyl-N1-(5-phospho-D-ribosyl)glycinamide formyltransferase (EC 2.1.2.2), encoded by gva:HMPREF0424_1029.
- ATP + Formate + Tetrahydrofolate <=> ADP + Phosphate + 10-Formyltetrahydrofolate in the cytosol. Formate--Tetrahydrofolate Ligase (EC 6.3.4.3), encoded by gva:HMPREF0424_1261.
- 10-Formyltetrahydrofolate + L-Methionyl-tRNA <=> N-Formylmethionyl-tRNA + H+ + Tetrahydrofolate in the cytosol. 10-Formyltetrahydrofolate:L-methionyl-tRNA N-formyltransferase (EC 2.1.2.9), encoded by exm:U719_10860 or tmr:Tmar_0918 or gva:HMPREF0424_0899.
- Folate + 2 NADPH + 2 H+ <=> 2 NADP + Tetrahydrofolate in the cytosol. 5,6,7,8-Tetrahydrofolate:Nadp+ Oxidoreductase (EC 1.5.1.3), encoded by gva:HMPREF0424_0405.
- NADP + Tetrahydrofolate <=> NADPH + H+ + Dihydrofolate in the cytosol. 5,6,7,8-tetrahydrofolate:NADP+ oxidoreductase (EC 1.5.1.3), encoded by gva:HMPREF0424_0405.
- NAD + Dihydrofolate <=> NADH + H+ + Folate in the cytosol. Dihydrofolate:NAD+ oxidoreductase (EC 1.5.1.3), encoded by gva:HMPREF0424_0405.
- 2 NAD + Tetrahydrofolate <=> 2 NADH + 2 H+ + Folate in the cytosol. 5,6,7,8-Tetrahydrofolate:NAD+ oxidoreductase (EC 1.5.1.3), encoded by gva:HMPREF0424_0405.
- NADP + Dihydrofolate <=> NADPH + H+ + Folate in the cytosol. Dihydrofolate:NADP+ oxidoreductase (EC 1.5.1.3), encoded by gva:HMPREF0424_0405.
- NADH + H+ + Dihydrofolate <=> NAD + Tetrahydrofolate in the cytosol. 5,6,7,8-Tetrahydrofolate:NAD+ oxidoreductase (EC 1.5.1.3), encoded by gva:HMPREF0424_0405.

Genes: gva:HMPREF0424_0600, gva:HMPREF0424_0933, gva:HMPREF0424_1029, lpil:LIP_0154, gva:HMPREF0424_1261, exm:U719_10860, tmr:Tmar_0918, gva:HMPREF0424_0899, gva:HMPREF0424_0405

Subsystem: One carbon pool by folate